Path2Models BMID000000140694: Cysteine and methionine metabolism
Organism: Gemmatimonas aurantiaca (strain T-27 / DSM 14586 / JCM 11422 / NBRC 100505)
39 reactions and 52 genes.
The model assigns no subsystems; reactions are grouped by the KEGG pathway of their KEGG reaction, so a group may be only a fragment of its pathway. Arrows are two-way because the pipeline did not curate directions.

1. L-serine hydro-lyase (adding homocysteine; L-cystathionine-forming), EC 4.2.1.22
   H2O + L-cystathionine dizwitterion <-> homocysteine zwitterion + L-serine  (intracellular)
   Genes: GAU_3907 or MetaCyc_GI3W_3961_MONOMER

2. O4-succinyl-L-homoserine:hydrogen sulfide S-(3-amino-3-carboxypropyl)transferase, EC 2.5.1.-, 2.5.1.48, 4.2.99.9
   O-succinyl-L-homoserinate(1-) + hydrogen sulfide <-> homocysteine zwitterion + succinate(2-)  (intracellular)
   Genes: GAU_2421 or GAU_3167 or MetaCyc_GI3W_2472_MONOMER

3. 5-Methyltetrahydrofolate:L-homocysteine S-methyltransferase, EC 2.1.1.13, 2.1.1.14
   L-methionine zwitterion + (6S)-5,6,7,8-tetrahydrofolate <-> homocysteine zwitterion + 5-methyltetrahydrofolate(2-)  (intracellular)
   Genes: GAU_0559 or GAU_0558 or MetaCyc_GI3W_561_MONOMER

4. S-Adenosyl-L-homocysteine hydrolase, EC 3.3.1.1
   S-adenosyl-L-homocysteine + H2O <-> homocysteine zwitterion + adenosine  (intracellular)
   Genes: GAU_3852 or MetaCyc_GI3W_3905_MONOMER

5. S-Adenosyl-L-methionine:L-homocysteine S-methyltransferase, EC 2.1.1.-, 2.1.1.10
   H(+) + S-adenosyl-L-homocysteine + L-methionine zwitterion <-> homocysteine zwitterion + S-adenosyl-L-methionine  (intracellular)
   Genes: GAU_0558 or GAU_0559 or MetaCyc_GI3W_560_MONOMER

6. S-adenosyl-L-methionine carboxy-lyase [(5-deoxy-5-adenosyl)(3-aminopropyl)methylsulfonium-forming], EC 4.1.1.50
   H(+) + S-adenosyl-L-methionine <-> CO(2) + S-adenosylmethioninaminium  (intracellular)
   Genes: GAU_3062 or MetaCyc_GI3W_3115_MONOMER

7. S-adenosylmethioninamine:putrescine 3-aminopropyltransferase, EC 2.5.1.16
   H(+) + spermidine(3+) + 5'-S-methyl-5'-thioadenosine <-> putrescine + S-adenosylmethioninaminium  (intracellular)
   Genes: GAU_3057 or MetaCyc_GI3W_3110_MONOMER

8. S-adenosylmethioninamine:spermidine 3-aminopropyltransferase, EC 2.5.1.16, 2.5.1.22
   H(+) + 5'-S-methyl-5'-thioadenosine + spermine(4+) <-> spermidine(3+) + S-adenosylmethioninaminium  (intracellular)
   Genes: GAU_3057 or MetaCyc_GI3W_3110_MONOMER

9. ATP:L-methionine S-adenosyltransferase, EC 2.5.1.6
   H2O + ATP + L-methionine zwitterion <-> diphosphate(3-) + S-adenosyl-L-methionine + phosphate  (intracellular)
   Genes: GAU_1484 or MetaCyc_GI3W_1504_MONOMER

10. S-Adenosyl-L-methionine:DNA (cytosine-5-)-methyltransferase, EC 2.1.1.37
   H(+) + a DNA 5-methylcytosine + S-adenosyl-L-homocysteine <-> DNA-Cytosines + S-adenosyl-L-methionine  (intracellular)
   Genes: GAU_1812 or GAU_3569

11. O-acetyl-L-homoserine acetate-lyase (L-homocysteine forming), EC 2.5.1.49
   H(+) + thioredoxin + trioxidosulfanidosulfate(1-) + O-acetyl-L-homoserine zwitterion <-> homocysteine zwitterion + thioredoxin disulfide + acetate + HSO(3)(-)  (intracellular)
   Genes: GAU_3167 or GAU_2222

12. O3-acetyl-L-serine:hydrogen-sulfide 2-amino-2-carboxyethyltransferase, EC 2.5.1.47, 2.5.1.49, 2.5.1.65, 4.2.99.8
   acetate + L-cysteine zwitterion <-> O-acetyl-L-serine zwitterion + hydrogen sulfide  (intracellular)
   Genes: GAU_0285 or GAU_3790 or MetaCyc_GI3W_287_MONOMER or MetaCyc_GI3W_3843_MONOMER

13. acetyl-CoA:L-serine O-acetyltransferase, EC 2.3.1.30
   CoA + O-acetyl-L-serine zwitterion <-> acetyl-CoA(4-) + L-serine  (intracellular)
   Genes: GAU_0284 or MetaCyc_GI3W_286_MONOMER

14. Acetyl-CoA:L-homoserine O-acetyltransferase, EC 2.3.1.31
   CoA + O-acetyl-L-homoserine zwitterion <-> acetyl-CoA(4-) + L-homoserine zwitterion  (intracellular)
   Genes: GAU_2649 or MetaCyc_GI3W_2272_MONOMER

15. L-Homoserine:NAD+ oxidoreductase, EC 1.1.1.3
   H(+) + NADH(2-) + L-aspartate 4-semialdehyde <-> L-homoserine zwitterion + NAD(+)  (intracellular)
   Genes: GAU_1367

16. L-homoserine:NADP+ oxidoreductase, EC 1.1.1.3
   H(+) + L-aspartate 4-semialdehyde + NADPH <-> L-homoserine zwitterion + NADP(+)  (intracellular)
   Genes: GAU_1367 or MetaCyc_GI3W_1386_MONOMER or MetaCyc_GI3W_2272_MONOMER

17. L-Aspartate-4-semialdehyde:NADP+ oxidoreductase (phosphorylating), EC 1.2.1.11
   H(+) + 4-phosphonato-L-aspartic acid(2-) + NADPH <-> L-aspartate 4-semialdehyde + NADP(+) + phosphate  (intracellular)
   Genes: GAU_1795 or MetaCyc_GI3W_1827_MONOMER

18. L-Serine hydro-lyase, EC 4.3.1.17
   2-aminoacrylic acid + H2O <-> L-serine  (intracellular)
   Genes: GAU_0829 or GAU_0830

19. O3-Acetyl-L-serine acetate-lyase (adding hydrogen sulfide), EC 2.5.1.47, 2.5.1.48
   H(+) + S-sulfo-L-cysteine + acetate <-> trioxidosulfanidosulfate(1-) + O-acetyl-L-serine zwitterion  (intracellular)
   Genes: GAU_3790 or MetaCyc_GI3W_287_MONOMER or MetaCyc_GI3W_3843_MONOMER

20. 3-Mercaptopyruvate:cyanide sulfurtransferase, EC 2.8.1.2
   pyruvate + trioxidosulfanidosulfate(1-) <-> 3-mercaptopyruvate + HSO(3)(-)  (intracellular)
   Genes: GAU_0106 or GAU_2813 or GAU_3233

21. L-cysteine:2-oxoglutarate aminotransferase, EC 2.6.1.1
   2-oxoglutarate + L-cysteine zwitterion <-> 3-mercaptopyruvate + glutamate(1-)  (intracellular)
   Genes: GAU_0770

22. L-Cysteine:2-oxoglutarate aminotransferase, EC 2.6.1.1, 2.6.1.3
   2-oxoglutarate + L-cysteine zwitterion <-> 3-mercaptopyruvate + L-glutamate  (intracellular)
   Genes: GAU_0770

23. R07396, EC 2.6.1.2, 2.6.1.42, 2.6.1.5, 2.6.1.57, 2.6.1.6, 2.6.1.73
   4-methylthio-2-oxobutanoate + L-glutamate <-> 2-oxoglutarate + L-methionine zwitterion  (intracellular)
   Genes: GAU_0051

24. L-cysteate:2-oxoglutarate aminotransferase, EC 2.6.1.1
   2-oxoglutarate + L-cysteate(1-) <-> 3-sulfonatopyruvate(2-) + L-glutamate  (intracellular)
   Genes: GAU_0770 or MetaCyc_GI3W_3765_MONOMER or MetaCyc_GI3W_778_MONOMER

25. 3-sulfino-L-alanine:2-oxoglutarate aminotransferase, EC 2.6.1.-, 2.6.1.1
   2-oxoglutarate + 3-sulfino-L-alanine <-> 3-sulfinyl-pyruvate + L-glutamate  (intracellular)
   Genes: GAU_0770

26. L-methionine methanethiol-lyase (deaminating;2-oxobutanoate-forming), EC 4.4.1.11
   H2O + L-methionine zwitterion <-> NH4(+) + 2-oxobutanoate + methanethiol  (intracellular)
   Genes: GAU_2561

27. L-cystathionine cysteine-lyase (deaminating; 2-oxobutanoate-forming), EC 4.4.1.1
   H2O + L-cystathionine dizwitterion <-> NH4(+) + 2-oxobutanoate + L-cysteine zwitterion  (intracellular)
   Genes: GAU_0234 or GAU_2431 or MetaCyc_GI3W_235_MONOMER

28. O-Succinyl-L-homoserine succinate-lyase (deaminating; 2-oxobutanoate-forming), EC 2.5.1.48, 4.2.99.9
   H(+) + H2O + O-succinyl-L-homoserinate(1-) <-> 2 H(+) + NH4(+) + 2-oxobutanoate + succinate(2-)  (intracellular)
   Genes: GAU_3167 or MetaCyc_GI3W_3220_MONOMER

29. L-Cystine L-Cysteine-lyase (deaminating), EC 4.4.1.1, 4.4.1.8
   H2O + L-cystine zwitterion <-> NH4(+) + pyruvate + 3-disulfanyl-L-alanine zwitterion  (intracellular)
   Genes: GAU_0234 or GAU_2431

30. L-Cysteine hydrogen-sulfide-lyase (deaminating; pyruvate-forming), EC 4.1.99.1, 4.4.1.1, 4.4.1.8
   H2O + L-cysteine zwitterion <-> H(+) + NH4(+) + pyruvate + hydrogen sulfide  (intracellular)
   Genes: GAU_0234 or GAU_2431 or MetaCyc_GI3W_235_MONOMER

31. O-acetyl-L-homoserine:hydrogen sulfide S-(3-amino-3-carboxypropyl)transferase, EC 2.5.1.49, 4.2.99.10, 4.2.99.8
   O-acetyl-L-homoserine zwitterion + hydrogen sulfide <-> homocysteine zwitterion + acetate  (intracellular)
   Genes: GAU_2222 or GAU_3167 or MetaCyc_GI3W_2271_MONOMER

32. O-Acetyl-L-homoserine succinate-lyase (adding cysteine), EC 2.5.1.48, 2.5.1.49, 4.2.99.9
   H(+) + acetate + L-cystathionine dizwitterion <-> L-cysteine zwitterion + O-acetyl-L-homoserine zwitterion  (intracellular)
   Genes: GAU_3167

33. O-Succinyl-L-homoserine succinate-lyase (adding cysteine), EC 2.5.1.48, 4.2.99.9
   H(+) + succinate(2-) + L-cystathionine dizwitterion <-> L-cysteine zwitterion + O-succinyl-L-homoserinate(1-)  (intracellular)
   Genes: GAU_3167 or MetaCyc_GI3W_3220_MONOMER

34. Trimethylaminoacetate:L-homosysteine S-methyltransferase, EC 2.1.1.5
   homocysteine zwitterion + betaine <-> N,N-dimethylglycine zwitterion + L-methionine zwitterion  (intracellular)
   Genes: GAU_0558 or GAU_0559

35. L-Methionine:oxygen oxidoreductase (deaminating), EC 1.4.3.2
   H2O + dioxygen + L-methionine zwitterion <-> NH4(+) + hydrogen peroxide + 4-methylthio-2-oxobutanoate  (intracellular)
   Genes: GAU_0051

36. L-cystathionine L-homocysteine-lyase (deaminating; pyruvate-forming), EC 4.4.1.8
   H2O + L-cystathionine dizwitterion <-> homocysteine zwitterion + NH4(+) + pyruvate  (intracellular)
   Genes: MetaCyc_GI3W_2482_MONOMER

37. 5-Methyltetrahydropteroyltri-L-glutamate:L-homocysteine S-methyltransferase, EC 2.1.1.14
   homocysteine zwitterion + 5-methyltetrahydropteroyltri-L-glutamate(4-) <-> tetrahydropteroyltri-L-glutamate(4-) + L-methionine zwitterion  (intracellular)
   Genes: GAU_0558 or GAU_0559

38. ATP:L-aspartate 4-phosphotransferase, EC 2.7.2.4
   ATP + L-aspartate(1-) <-> 4-phosphonato-L-aspartic acid(2-) + ADP  (intracellular)
   Genes: GAU_1367 or GAU_1794 or MetaCyc_GI3W_1826_MONOMER

39. 5-Methylthio-5-deoxy-D-ribose-1-phosphate ketol-isomerase, EC 5.3.1.23
   S-methyl-5-thio-alpha-D-ribose 1-phosphate(2-) <-> S-methyl-5-thio-D-ribulose 1-phosphate(2-)  (intracellular)
   Genes: GAU_0817 or MetaCyc_GI3W_825_MONOMER

Genes: GAU_3907, MetaCyc_GI3W_3961_MONOMER, GAU_0234, GAU_2431, MetaCyc_GI3W_235_MONOMER, GAU_1367, GAU_1794, MetaCyc_GI3W_1826_MONOMER, GAU_1795, MetaCyc_GI3W_1827_MONOMER, MetaCyc_GI3W_1386_MONOMER, MetaCyc_GI3W_2272_MONOMER, GAU_2421, GAU_3167, MetaCyc_GI3W_2472_MONOMER, GAU_0051, GAU_0817, MetaCyc_GI3W_825_MONOMER, GAU_3057, MetaCyc_GI3W_3110_MONOMER, GAU_3062, MetaCyc_GI3W_3115_MONOMER, GAU_0559, GAU_0558, MetaCyc_GI3W_561_MONOMER, GAU_1484, MetaCyc_GI3W_1504_MONOMER, GAU_3852, MetaCyc_GI3W_3905_MONOMER, GAU_1812, GAU_3569, MetaCyc_GI3W_560_MONOMER, GAU_2561, GAU_0285, GAU_3790, MetaCyc_GI3W_287_MONOMER, MetaCyc_GI3W_3843_MONOMER, GAU_0284, MetaCyc_GI3W_286_MONOMER, GAU_0829, GAU_0830, GAU_0770, MetaCyc_GI3W_3765_MONOMER, MetaCyc_GI3W_778_MONOMER, GAU_0106, GAU_2813, GAU_3233, GAU_2649, MetaCyc_GI3W_3220_MONOMER, GAU_2222, MetaCyc_GI3W_2271_MONOMER, MetaCyc_GI3W_2482_MONOMER